Path2Models BMID000000141218: Biosynthesis of unsaturated fatty acids
Organism: Burkholderia cenocepacia (strain AU 1054)
11 reactions and 25 genes.
The model assigns no subsystems; reactions are grouped by the KEGG pathway of their KEGG reaction, so a group may be only a fragment of its pathway. Arrows are two-way because the pipeline did not curate directions.

reaction | equation | compartment | EC | gene rule | PMID
MNXR1839_i: R07765 | H(+) + NADH(2-) + (2E)-Octadecenoyl-[acp] ⇌ Octadecanoyl-[acyl-carrier protein] + NAD(+) | intracellular | 1.3.1.93 | Bcen_3497 | -
MNXR59480_i: Acyl-[acyl-carrier-protein],hydrogen-donor:oxygen oxidoreductase | Oleoyl-[acyl-carrier protein] + 2 H2O + an oxidized electron acceptor ⇌ Octadecanoyl-[acyl-carrier protein] + AH2 + dioxygen | intracellular | 1.14.19.2 | Bcen_1896 | -
MNXR14994_i: steroyl-CoA,hydrogen-donor:oxygen oxidoreductase | 2 H(+) + 2 ferrocytochrome b5 + stearoyl-CoA(4-) + dioxygen ⇌ 2 ferricytochrome b5 + 2 H2O + oleoyl-CoA(4-) | intracellular | 1.14.19.1 | Bcen_1896 or MetaCyc_GHKX_5714_MONOMER or MetaCyc_GHKX_5073_MONOMER or MetaCyc_GHKX_5353_MONOMER or MetaCyc_GHKX_1941_MONOMER or MetaCyc_GHKX_2116_MONOMER | -
MNXR1991_i: Oleoyl-CoA hydrolase | H2O + oleoyl-CoA(4-) ⇌ H(+) + CoA + oleate | intracellular | 3.1.2.-, 3.1.2.2, 3.1.2.20 | Bcen_6160 | -
MNXR148_i: R07764 | H2O + (2E)-Octadecenoyl-[acp] ⇌ 3-Hydroxyoctadecanoyl-[acp] | intracellular | 4.2.1.134 | Bcen_6069 | -
MNXR192_i: R07763 | H(+) + 3-Oxostearoyl-[acp] + NADPH ⇌ 3-Hydroxyoctadecanoyl-[acp] + NADP(+) | intracellular | 1.1.1.100 | Bcen_0643 or Bcen_0936 or Bcen_1680 or Bcen_1807 or Bcen_1868 or Bcen_2144 or Bcen_3327 or Bcen_3566 or Bcen_3619 | -
MNXR60504_i: R07759 | H(+) + 3-oxooctadecanoyl-CoA(4-) + NADPH ⇌ 3-hydroxyoctadecanoyl-CoA(4-) + NADP(+) | intracellular | 1.1.1.-, 1.1.1.211, 1.1.1.330 | Bcen_0643 or Bcen_0936 or Bcen_1680 or Bcen_1807 or Bcen_1868 or Bcen_2144 or Bcen_3327 or Bcen_3566 or Bcen_3619 | -
MNXR55317_i: R07760 | H2O + trans-2-octadecenoyl-CoA(4-) ⇌ 3-hydroxyoctadecanoyl-CoA(4-) | intracellular | 4.2.1.-, 4.2.1.134, 4.2.1.17, 4.2.1.74 | - | -
MNXR36453_i: R07762 | CO(2) + 3-Oxostearoyl-[acp] + holo-[acyl-carrier protein] ⇌ carboxyacetyl-[acyl-carrier protein] + palmitoyl-[acyl-carrier protein] | intracellular | 2.3.1.179, 2.3.1.199, 2.3.1.41 | Bcen_0645 or Bcen_2152 | -
MNXR1988_i: Palmitoyl-CoA hydrolase | H2O + palmitoyl-CoA ⇌ H(+) + palmitate + CoA | intracellular | 3.1.2.2, 3.1.2.22 | Bcen_2103 or Bcen_6160 or Bcen_0064 or Bcen_1054 or Bcen_1557 or Bcen_4907 | -
MNXR1990_i: Stearoyl-CoA hydrolase | H2O + stearoyl-CoA(4-) ⇌ H(+) + CoA + stearate | intracellular | 3.1.2.2, 3.1.2.20 | Bcen_6160 | -